AGORA2 Streptococcus sanguinis SK1058: Reactions with no subsystem
Organism: Streptococcus sanguinis SK1058
13 reactions and 13 genes.

- ADP [cytosol] + 4 H+ [extracellular space] + phosphate [cytosol] => ATP [cytosol] + H2O [cytosol] + 3 H+ [cytosol]. ATP synthase (four protons for one ATP) (EC 3.6.3.14), encoded by HMPREF9395_RS03650 and unknown gene and HMPREF9395_RS03645 and HMPREF9395_RS03640 and HMPREF9395_RS03660 and unknown gene and HMPREF9395_RS03655 and unknown genes.
- 2 H+ [cytosol] + 0.5 O2 [cytosol] + Ubiquinol-8 [cytosol] => H2O [cytosol] + 2 H+ [extracellular space] + Ubiquinone-8 [cytosol]. cytochrome oxidase bd (ubiquinol-8: 2 protons) (EC 1.10.3.14), encoded by HMPREF9395_RS04335 and unknown genes and HMPREF9395_RS04340 and unknown genes.
- 2 Fe2+ + H+ + NAD+ <=> 2 Fe3+ + NADH in the cytosol. Fe2 NAD oxidoreductase, encoded by HMPREF9395_RS03040.
- 0.0079397 10-Formyltetrahydrofolate + 0.0079397 2-Demethylmenaquinone 8 + 0.0079397 5-Methyltetrahydrofolate + 0.0079397 acyl carrier protein + 0.0018061 Peptidoglycan polymer (n subunits) + 0.0079397 Adenosylcobalamin + 0.0018061 Anteisoheptadecanoyllipoteichoic acid (n=24), linked, unsubstituted + 0.0018061 Anteisoheptadecanoyllipoteichoic acid (n=24), linked, N-acetyl-D-glucosamine + 0.0018061 Anteisoheptadecanoyllipoteichoic acid (n=24), linked, D-alanine substituted + 0.0018061 Anteisoheptadecanoyllipoteichoic acid (n=24), linked, glucose substituted + 0.26756 L-alanine + 0.0079397 S-Adenosyl-L-methionine + 0.1934 L-arginine + 0.14833 L-asparagine + 0.14833 L-aspartate + 41.2914 ATP + 0.0079397 calcium(2+) + 0.0079397 Chloride + 0.0085871 cardiolipin (tetraoctadecanoyl, n-C18:0) + 0.0085871 cardiolipin (14-methyl-hexadecanoyl, anteiso-C17) + 0.0085871 cardiolipin (15-methyl-hexadecanoyl, iso-C17) + 0.0079397 CoA + 0.0079397 Co2+ + 0.026124 CTP + 0.0079397 Cu2+ + 0.056954 L-cysteine + 0.015211 dATP + 0.011664 dCTP + 0.011664 dGTP + DNA replication + 0.015211 dTTP + 0.0079397 FAD + 0.0079397 Fe2+ + 0.0079397 Fe3+ + 0.261 L-glutamine + 0.261 L-glutamate + 0.40933 Glycine + 0.0018061 glycerol teichoic acid (n=45), linked, unsubstituted + 0.0018061 glycerol teichoic acid (n=45), linked, D-ala substituted + 0.0018061 glycerol teichoic acid (n=45), linked, glucose substituted + 0.0079397 Reduced glutathione + 0.042403 GTP + 41.257 H+ + 0.081948 L-histidine + 0.0018061 Isoheptadecanoyllipoteichoic acid (n=24), linked, unsubstituted + 0.0018061 Isoheptadecanoyllipoteichoic acid (n=24), linked, N-acetyl-D-glucosamine + 0.0018061 Isoheptadecanoyllipoteichoic acid (n=24), linked, D-alanine substituted + 0.0018061 Isoheptadecanoyllipoteichoic acid (n=24), linked, glucose substituted + 0.27043 L-isoleucine + 0.0079397 potassium + 0.34746 L-leucine + 0.3237 L-lysine + 0.1135 L-methionine + 0.0079397 magnesium + 0.0079397 Mn2+ + 0.0079397 Menaquinone 8 + 0.0079397 NAD+ + 0.0079397 NADP+ + 0.0085871 phosphatidylethanolamine (dioctadecanoyl, n-C18:0) + 0.0085871 Phosphatidylethanolamine (14-methyl-hexadecanoyl, anteiso-C17) + 0.0085871 Phosphatidylethanolamine (15-methyl-hexadecanoyl, iso-C17) + 0.0085871 Phosphatidylglycerol (dioctadecanoyl, n-C18:0) + 0.0085871 Phosphatidylglycerol (14-methyl-hexadecanoyl, anteiso-C17) + 0.0085871 Phosphatidylglycerol (15-methyl-hexadecanoyl, iso-C17) + 0.17619 L-phenylalanine + 0.0079397 Protoheme + 0.16103 L-proline + Protein biosynthesis + 0.0079397 Putrescine + 0.0079397 Pyridoxal 5-phosphate + 0.0079397 Ubiquinone-8 + 0.0079397 Riboflavin + RNA transcription + 0.21675 L-serine + 0.0079397 Siroheme + 0.0079397 sulfate + 0.0079397 Spermidine + 0.0018061 Stearoyllipoteichoic acid (n=24), linked, unsubstituted + 0.0018061 Stearoyllipoteichoic acid (n=24), linked, N-acetyl-D-glucosamine + 0.0018061 Stearoyllipoteichoic acid (n=24), linked, D-alanine substituted + 0.0018061 Stearoyllipoteichoic acid (n=24), linked, glucose substituted + 0.0018061 minor teichoic acid (acetylgalactosamine glucose phosphate, n=30) + 0.0079397 5,6,7,8-Tetrahydrofolate + 0.0079397 Thiamine diphosphate + 0.18684 L-threonine + 0.054496 L-tryptophan + 0.11104 L-tyrosine + 0.0018061 Undecaprenyl diphosphate + 0.028225 UTP + 0.30772 L-valine + 0.0079397 Zinc => 0.0072242 Peptidoglycan polymer (n-1 subunits) + 41.257 ADP + 0.0079397 apoprotein + Produced biomass + 0.0079397 Cobinamide + 0.0079397 5,6-Dimethylbenzimidazole + 45.354 H2O + 41.2491 phosphate + 0.1849 Diphosphate in the cytosol. bio1, no gene assigned.
- H+ + NADH + Riboflavin => NAD+ + Reduced riboflavin in the cytosol. flavin reductase (NAD) (EC 1.5.1.36, 1.5.1.41), encoded by HMPREF9395_RS03170.
- Reduced ferredoxin + NADP+ <=> Oxidized ferredoxin + H+ + NADPH in the cytosol. ferredoxin oxidoreductase (EC 1.18.1.2), encoded by DQM63_RS04015 [WP_002902737.1].
- H+ + Menaquinone 8 + NADH => Menaquinol 8 + NAD+ in the cytosol. NADH dehydrogenase (menaquinone-8 & 0 protons) (EC 1.6.5.3), encoded by DQM63_RS03155 [WP_002900929.1].
- H+ + NADH + Ubiquinone-8 => NAD+ + Ubiquinol-8 in the cytosol. NADH dehydrogenase (ubiquinone-8 ) (EC 1.6.5.3), encoded by DQM63_RS03155 [WP_002900929.1].
- 4.5 H+ [cytosol] + NADH [cytosol] + Ubiquinone-8 [cytosol] => 3.5 H+ [extracellular space] + NAD+ [cytosol] + Ubiquinol-8 [cytosol]. NADH dehydrogenase (ubiquinone-8 & 3.5 protons) (EC 1.6.5.3), encoded by nox [WP_002900394.1].
- 3 H+ [cytosol] + Menaquinone 8 [cytosol] + NADH [cytosol] => 2 H+ [extracellular space] + Menaquinol 8 [cytosol] + NAD+ [cytosol]. NADH dehydrogenase (menaquinone-8 & 2 protons) (EC 1.6.5.3), encoded by nox [WP_002900394.1].
- 2-Demethylmenaquinone 8 [cytosol] + 3.8 H+ [cytosol] + NADH [cytosol] => 2-Demethylmenaquinol 8 [cytosol] + 2.8 H+ [extracellular space] + NAD+ [cytosol]. NADH dehydrogenase (demethylmenaquinone-8 & 2.8 protons) (EC 1.6.5.3), encoded by nox [WP_002900394.1].
- 2-Demethylmenaquinone 8 + H+ + NADH => 2-Demethylmenaquinol 8 + NAD+ in the cytosol. NADH dehydrogenase (demethylmenaquinone-8 & 0 protons) (EC 1.6.5.3), encoded by DQM63_RS03155 [WP_002900929.1].
- Glycerol 3-phosphate + Chinone <=> Dihydroxyacetone phosphate + Hydroquinone in the cytosol. sn-glycerol 3-phosphate:quinone oxidoreductase, encoded by DQM63_RS00995 [WP_002902119.1].

Genes: HMPREF9395_RS03650, HMPREF9395_RS03645, HMPREF9395_RS03640, HMPREF9395_RS03660, HMPREF9395_RS03655, HMPREF9395_RS04335, HMPREF9395_RS04340, HMPREF9395_RS03040, HMPREF9395_RS03170, DQM63_RS04015, DQM63_RS03155, nox, DQM63_RS00995